Model Exported from COBRA Toolbox (emilpaulitz/PCM): MetaCyc:pyrimidine ribonucleosides salvage I
Organism: an organism or community that the file does not name
5 reactions and 2 genes.

1. ATP:cytidine 5'-phosphotransferase (R00513_EXP_1), EC 2.7.1.213, 2.7.1.48
   Adenosine 5-triphosphate + Cytidine + 0.0537798 prot_Q9LK34 => Adenosine 5-diphosphate + H+, proton + Cytidine 5-monophosphate  (chloroplast)
   Genes: At3g27190
   Note: Imported from aragem model, gpr from Uniprot

2. cytidine aminohydrolase (R01878), EC 3.5.4.5
   H2O, water + H+, proton + Cytidine + 0.448082 prot_standard => Uridine + Ammonia  (chloroplast)
   Note: Evidence and GPR from Uniprot or BRENDA

3. ATP:uridine 5'-phosphotransferase (R00964_EXP_1), EC 2.7.1.213, 2.7.1.48
   Adenosine 5-triphosphate + Uridine + 0.0537798 prot_Q9LK34 => Adenosine 5-diphosphate + H+, proton + Uridine 5-phosphate  (chloroplast)
   Genes: At3g27190
   Note: Imported from aragem model, gpr from Uniprot

4. ATP:uridine 5'-phosphotransferase (R00964_EXP_2), EC 2.7.1.213, 2.7.1.48
   Adenosine 5-triphosphate + Uridine + 0.053998 prot_Q9FKS0 => Adenosine 5-diphosphate + H+, proton + Uridine 5-phosphate  (chloroplast)
   Genes: At5g40870
   Note: Imported from aragem model, gpr from Uniprot

5. ATP:cytidine 5'-phosphotransferase (R00513_EXP_2), EC 2.7.1.213, 2.7.1.48
   Adenosine 5-triphosphate + Cytidine + 0.053998 prot_Q9FKS0 => Adenosine 5-diphosphate + H+, proton + Cytidine 5-monophosphate  (chloroplast)
   Genes: At5g40870
   Note: Imported from aragem model, gpr from Uniprot

Genes: At3g27190, At5g40870